Cardiolipin Biosynthesis CL(14:1(9Z)/18:0/18:3(9Z,12Z,15Z)/20:4(5Z,8Z,11Z,14Z)) (SMP0097419, PW098442)

Organism: Drosophila melanogaster
Category: Metabolic

Description:
Cardiolipin (CL) is an important component of the inner mitochondrial membrane where it constitutes about 20% of the total lipid composition. It is essential for the optimal function of numerous enzymes that are involved in mitochondrial energy metabolism (Wikipedia). Cardiolipin biosynthesis occurs mainly in the mitochondria, but there also exists an alternative synthesis route for CDP-diacylglycerol that takes place in the endoplasmic reticulum. This second route may supplement this pathway. All membrane-localized enzymes are coloured dark green in the image. First, dihydroxyacetone phosphate (or glycerone phosphate) from glycolysis is used by the cytosolic enzyme glycerol-3-phosphate dehydrogenase [NAD(+)] to synthesize sn-glycerol 3-phosphate. Second, the mitochondrial outer membrane enzyme glycerol-3-phosphate acyltransferase esterifies an acyl-group to the sn-1 position of sn-glycerol 3-phosphate to form 1-acyl-sn-glycerol 3-phosphate (lysophosphatidic acid or LPA). Third, the enzyme 1-acyl-sn-glycerol-3-phosphate acyltransferase converts LPA into phosphatidic acid (PA or 1,2-diacyl-sn-glycerol 3-phosphate) by esterifying an acyl-group to the sn-2 position of the glycerol backbone. PA is then transferred to the inner mitochondrial membrane to continue cardiolipin synthesis. Fourth, magnesium-dependent phosphatidate cytidylyltransferase catalyzes the conversion of PA into CDP-diacylglycerol. Fifth, CDP-diacylglycerol--glycerol-3-phosphate 3-phosphatidyltransferase synthesizes phosphatidylglycerophosphate (PGP). Sixth, phosphatidylglycerophosphatase and protein-tyrosine phosphatase dephosphorylates PGP to form phosphatidylglycerol (PG). Last, cardiolipin synthase catalyzes the synthesis of cardiolipin by transferring a phosphatidyl group from a second CDP-diacylglycerol to PG. It requires a divalent metal cation cofactor.

Proteins:
Phosphatidate cytidylyltransferase (CdsA-RA, B6IDT4); BcDNA.GH07066 (mino, Q9Y137); 1-acyl-sn-glycerol-3-phosphate acyltransferase (Agpat1, Q9VYJ4); Glycerol-3-phosphate dehydrogenase [NAD(+)], cytoplasmic (Gpdh, Q9VML0); CDP-diacylglycerol--glycerol-3-phosphate 3-phosphatidyltransferase (PL D, Q9VE36); Phosphatidylglycerophosphatase and protein-tyrosine phosphatase 1 (PTPMT1, Q9VCI6); Probable cardiolipin synthase (CMP-forming) (CLS, Q9VBN4)

Metabolites:
CDP-DG(14:1(9Z)/18:0); CDP-DG(18:3(9Z,12Z,15Z)/20:4(5Z,8Z,11Z,14Z)); CL(14:1(9Z)/18:0/18:3(9Z,12Z,15Z)/20:4(5Z,8Z,11Z,14Z)); Coenzyme A; Cytidine monophosphate; Cytidine triphosphate; Dihydroxyacetone phosphate; Glycerol 3-phosphate; Hydrogen Ion; LPA(14:1(9Z)/0:0); Myristoleoyl-CoA; NAD; NADH; PA(14:1(9Z)/18:0); PG(14:1(9Z)/18:0); PGP(14:1(9Z)/18:0); Phosphate; Pyrophosphate; Stearoyl-CoA; Water

Steps:
1. NADH + Dihydroxyacetone phosphate + Hydrogen Ion => NAD + Glycerol 3-phosphate; enzyme: Glycerol-3-phosphate dehydrogenase [NAD(+)], cytoplasmic (Gpdh)
2. Myristoleoyl-CoA + Glycerol 3-phosphate => Coenzyme A + LPA(14:1(9Z)/0:0); enzyme: BcDNA.GH07066 (mino)
3. Stearoyl-CoA + LPA(14:1(9Z)/0:0) => Coenzyme A + PA(14:1(9Z)/18:0); enzyme: 1-acyl-sn-glycerol-3-phosphate acyltransferase (Agpat1)
4. Transport: PA(14:1(9Z)/18:0) [Mitochondrial Outer Membrane] => PA(14:1(9Z)/18:0) [Mitochondrial Inner Membrane]
5. Cytidine triphosphate + PA(14:1(9Z)/18:0) => CDP-DG(14:1(9Z)/18:0) + Pyrophosphate; enzyme: Phosphatidate cytidylyltransferase (CdsA-RA); EC 2.7.7.41
6. CDP-DG(14:1(9Z)/18:0) + Glycerol 3-phosphate => Cytidine monophosphate + PGP(14:1(9Z)/18:0); enzyme: CDP-diacylglycerol--glycerol-3-phosphate 3-phosphatidyltransferase (PL D); EC 2.7.8.5
7. PGP(14:1(9Z)/18:0) + Water => PG(14:1(9Z)/18:0) + Phosphate; enzyme: Phosphatidylglycerophosphatase and protein-tyrosine phosphatase 1 (PTPMT1)
8. CDP-DG(18:3(9Z,12Z,15Z)/20:4(5Z,8Z,11Z,14Z)) + PG(14:1(9Z)/18:0) => Cytidine monophosphate + CL(14:1(9Z)/18:0/18:3(9Z,12Z,15Z)/20:4(5Z,8Z,11Z,14Z)); enzyme: Probable cardiolipin synthase (CMP-forming) (CLS)

Linked pathways:
Glycolysis via Dihydroxyacetone phosphate